One subsystem of AGORA2 Escherichia coli P0305260 12, a genome-scale metabolic model of Escherichia coli P0305260 12, version 2.01: 1144 reactions (part 1 of 5).

1. 1,5-Diaminopentane diffusion extracellular to periplasm
   1,5-Diaminopentane [extracellular space] ⇌ 1,5-Diaminopentane [periplasm]

2. Lysine/Cadaverine antiporter, periplasmatic
   1,5-Diaminopentane [cytosol] + H+ [periplasm] + L-lysine [periplasm] ⇌ 1,5-Diaminopentane [periplasm] + H+ [cytosol] + L-lysine [cytosol]

3. L-lysine reversible transport via proton symport, periplasmatic
   H+ [periplasm] + L-lysine [periplasm] ⇌ H+ [cytosol] + L-lysine [cytosol]

4. L-lysine transport out via proton antiport (cytoplasm to extracellular), periplasmatic
   H+ [periplasm] + L-lysine [cytosol] → H+ [cytosol] + L-lysine [periplasm]

5. L-lysine diffusion extracellular to periplasm
   L-lysine [extracellular space] ⇌ L-lysine [periplasm]

6. 1,5-Diaminopentane (cadaverine) export, periplasmatic
   1,5-Diaminopentane [cytosol] → 1,5-Diaminopentane [periplasm]

7. 1-hydroxy S-ibuprofen-glucuronide diffusion extracellular to periplasm
   1-hydroxy S-ibuprofen-glucuronide [extracellular space] ⇌ 1-hydroxy S-ibuprofen-glucuronide [periplasm]

8. Glucuronate transport in via proton symport (in),1-hydroxy S-ibuprofen-glucuronide, periplasmatic
   1-hydroxy S-ibuprofen-glucuronide [periplasm] + H+ [periplasm] → 1-hydroxy S-ibuprofen-glucuronide [cytosol] + H+ [cytosol]

9. beta-glucuronidase reaction product export,1-hydroxy S-ibuprofen, periplasmatic
   1-hydroxy S-ibuprofen [cytosol] → 1-hydroxy S-ibuprofen [periplasm]

10. 1-hydroxy S-ibuprofen diffusion extracellular to periplasm
   1-hydroxy S-ibuprofen [extracellular space] ⇌ 1-hydroxy S-ibuprofen [periplasm]

11. 1-OH-midazolam-glucuronide diffusion extracellular to periplasm
   1-OH-midazolam-glucuronide [extracellular space] ⇌ 1-OH-midazolam-glucuronide [periplasm]

12. Glucuronate transport in via proton symport 1-OH-midazolam-glucuronide, periplasmatic
   1-OH-midazolam-glucuronide [periplasm] + H+ [periplasm] → 1-OH-midazolam-glucuronide [cytosol] + H+ [cytosol]

13. beta-glucuronidase reaction product export 1-OH-midazolam, periplasmatic
   1-OH-midazolam [cytosol] → 1-OH-midazolam [periplasm]

14. 1-OH-midazolam diffusion extracellular to periplasm
   1-OH-midazolam [extracellular space] ⇌ 1-OH-midazolam [periplasm]

15. 2-Dehydro-3-deoxy-D-gluconate diffusion extracellular to periplasm
   2-Dehydro-3-deoxy-D-gluconate [extracellular space] ⇌ 2-Dehydro-3-deoxy-D-gluconate [periplasm]

16. 2-dehydro-3-deoxy-D-gluconate transport via proton symport, reversible, periplasmatic
   2-Dehydro-3-deoxy-D-gluconate [periplasm] + H+ [periplasm] ⇌ 2-Dehydro-3-deoxy-D-gluconate [cytosol] + H+ [cytosol]

17. 2-Demethylmenaquinone 8 diffusion extracellular to periplasm
   2-Demethylmenaquinone 8 [extracellular space] ⇌ 2-Demethylmenaquinone 8 [periplasm]

18. 2-Demethylmenaquinone 8 uptake via ABC transporter, periplasmatic
   2-Demethylmenaquinone 8 [periplasm] + ATP [cytosol] + H2O [cytosol] → 2-Demethylmenaquinone 8 [cytosol] + ADP [cytosol] + H+ [cytosol] + phosphate [cytosol]

19. 2-hydroxy-atorvastatin-acyl-glucuronide diffusion extracellular to periplasm
   2-hydroxy-atorvastatin-acyl-glucuronide [extracellular space] ⇌ 2-hydroxy-atorvastatin-acyl-glucuronide [periplasm]

20. Glucuronate transport in via proton symport 2-hydroxy-atorvastatin-acyl-glucuronide, periplasmatic
   2-hydroxy-atorvastatin-acyl-glucuronide [periplasm] + H+ [periplasm] → 2-hydroxy-atorvastatin-acyl-glucuronide [cytosol] + H+ [cytosol]

21. beta-glucuronidase reaction product export 2-hydroxy-atorvastatin-acid / ortho-hydroxy-atorvastatin acid, periplasmatic
   2-hydroxy-atorvastatin-acid / ortho-hydroxy-atorvastatin acid [cytosol] → 2-hydroxy-atorvastatin-acid / ortho-hydroxy-atorvastatin acid [periplasm]

22. 2-hydroxy-atorvastatin-acid / ortho-hydroxy-atorvastatin acid diffusion extracellular to periplasm
   2-hydroxy-atorvastatin-acid / ortho-hydroxy-atorvastatin acid [extracellular space] ⇌ 2-hydroxy-atorvastatin-acid / ortho-hydroxy-atorvastatin acid [periplasm]

23. 2-hydroxy-atorvastatin-lactone-glucuronide diffusion extracellular to periplasm
   2-hydroxy-atorvastatin-lactone-glucuronide [extracellular space] ⇌ 2-hydroxy-atorvastatin-lactone-glucuronide [periplasm]

24. Glucuronate transport in via proton symport 2-hydroxy-atorvastatin-lactone-glucuronide, periplasmatic
   2-hydroxy-atorvastatin-lactone-glucuronide [periplasm] + H+ [periplasm] → 2-hydroxy-atorvastatin-lactone-glucuronide [cytosol] + H+ [cytosol]

25. beta-glucuronidase reaction product export 2-hydroxy-atorvastatin-lactone / ortho-hydroxy-atorvastatin lactone, periplasmatic
   2-hydroxy-atorvastatin-lactone / ortho-hydroxy-atorvastatin lactone [cytosol] → 2-hydroxy-atorvastatin-lactone / ortho-hydroxy-atorvastatin lactone [periplasm]

26. 2-hydroxy-atorvastatin-lactone / ortho-hydroxy-atorvastatin lactone diffusion extracellular to periplasm
   2-hydroxy-atorvastatin-lactone / ortho-hydroxy-atorvastatin lactone [extracellular space] ⇌ 2-hydroxy-atorvastatin-lactone / ortho-hydroxy-atorvastatin lactone [periplasm]

27. 2-hydroxy S-ibuprofen-glucuronide diffusion extracellular to periplasm
   2-hydroxy S-ibuprofen-glucuronide [extracellular space] ⇌ 2-hydroxy S-ibuprofen-glucuronide [periplasm]

28. Glucuronate transport in via proton symport (in),2-hydroxy S-ibuprofen-glucuronide, periplasmatic
   2-hydroxy S-ibuprofen-glucuronide [periplasm] + H+ [periplasm] → 2-hydroxy S-ibuprofen-glucuronide [cytosol] + H+ [cytosol]

29. beta-glucuronidase reaction product export,2-hydroxy-S-ibuprofen, periplasmatic
   2-hydroxy-S-ibuprofen [cytosol] → 2-hydroxy-S-ibuprofen [periplasm]

30. 2-hydroxy-S-ibuprofen diffusion extracellular to periplasm
   2-hydroxy-S-ibuprofen [extracellular space] ⇌ 2-hydroxy-S-ibuprofen [periplasm]

31. 2-Hydroxyphenylacetate diffusion extracellular to periplasm
   2-Hydroxyphenylacetate [extracellular space] ⇌ 2-Hydroxyphenylacetate [periplasm]

32. 2-Hydroxyphenylacetate transport in via proton symport reversible, periplasmatic
   2-Hydroxyphenylacetate [periplasm] + H+ [periplasm] ⇌ 2-Hydroxyphenylacetate [cytosol] + H+ [cytosol]

33. 2-Oxobutanoate diffusion extracellular to periplasm
   2-Oxobutanoate [extracellular space] ⇌ 2-Oxobutanoate [periplasm]

34. 2-Oxobutanoate transport via proton symport, reversible, periplasmatic
   2-Oxobutanoate [periplasm] + H+ [periplasm] ⇌ 2-Oxobutanoate [cytosol] + H+ [cytosol]

35. 2-Hydroxy Carbamazepine Glucuronide diffusion extracellular to periplasm
   2-Hydroxy Carbamazepine Glucuronide [extracellular space] ⇌ 2-Hydroxy Carbamazepine Glucuronide [periplasm]

36. Glucuronate transport in via proton symport 2-Hydroxy Carbamazepine Glucuronide, periplasmatic
   2-Hydroxy Carbamazepine Glucuronide [periplasm] + H+ [periplasm] → 2-Hydroxy Carbamazepine Glucuronide [cytosol] + H+ [cytosol]

37. beta-glucuronidase reaction product export 2-Hydroxycarbamazepine, periplasmatic
   2-Hydroxycarbamazepine [cytosol] → 2-Hydroxycarbamazepine [periplasm]

38. 2-Hydroxycarbamazepine diffusion extracellular to periplasm
   2-Hydroxycarbamazepine [extracellular space] ⇌ 2-Hydroxycarbamazepine [periplasm]

39. 2-Hydroxymetronidazole Glucuronide diffusion extracellular to periplasm
   2-Hydroxymetronidazole Glucuronide [extracellular space] ⇌ 2-Hydroxymetronidazole Glucuronide [periplasm]

40. Glucuronate transport in via proton symport 2-Hydroxymetronidazole Glucuronide, periplasmatic
   2-Hydroxymetronidazole Glucuronide [periplasm] + H+ [periplasm] → 2-Hydroxymetronidazole Glucuronide [cytosol] + H+ [cytosol]

41. beta-glucuronidase reaction product export 2-Hydroxymetronidazole, periplasmatic
   2-Hydroxymetronidazole [cytosol] → 2-Hydroxymetronidazole [periplasm]

42. 2-Hydroxymetronidazole diffusion extracellular to periplasm
   2-Hydroxymetronidazole [extracellular space] ⇌ 2-Hydroxymetronidazole [periplasm]

43. L-dopa diffusion extracellular to periplasm
   L-dopa [extracellular space] ⇌ L-dopa [periplasm]

44. L-Dopa/Dopamine antiport, periplasmatic
   L-dopa [periplasm] + Dopamine [cytosol] ⇌ L-dopa [cytosol] + Dopamine [periplasm]

45. Dopamine diffusion extracellular to periplasm
   Dopamine [extracellular space] ⇌ Dopamine [periplasm]

46. 3-hydroxy S-ibuprofen-glucuronide diffusion extracellular to periplasm
   3-hydroxy S-ibuprofen-glucuronide [extracellular space] ⇌ 3-hydroxy S-ibuprofen-glucuronide [periplasm]

47. Glucuronate transport in via proton symport (in),3-hydroxy S-ibuprofen-glucuronide, periplasmatic
   3-hydroxy S-ibuprofen-glucuronide [periplasm] + H+ [periplasm] → 3-hydroxy S-ibuprofen-glucuronide [cytosol] + H+ [cytosol]

48. beta-glucuronidase reaction product export,3-hydroxy S-ibuprofen, periplasmatic
   3-hydroxy S-ibuprofen [cytosol] → 3-hydroxy S-ibuprofen [periplasm]

49. 3-hydroxy S-ibuprofen diffusion extracellular to periplasm
   3-hydroxy S-ibuprofen [extracellular space] ⇌ 3-hydroxy S-ibuprofen [periplasm]

50. beta-glucuronidase reaction product export 3-methoxy-acetaminophen, periplasmatic
   3-methoxy-acetaminophen [cytosol] → 3-methoxy-acetaminophen [periplasm]

51. 3-methoxy-acetaminophen diffusion extracellular to periplasm
   3-methoxy-acetaminophen [extracellular space] ⇌ 3-methoxy-acetaminophen [periplasm]

52. 3-Hydroxy Carbamazepine Glucuronide diffusion extracellular to periplasm
   3-Hydroxy Carbamazepine Glucuronide [extracellular space] ⇌ 3-Hydroxy Carbamazepine Glucuronide [periplasm]

53. Glucuronate transport in via proton symport 3-Hydroxy Carbamazepine Glucuronide, periplasmatic
   3-Hydroxy Carbamazepine Glucuronide [periplasm] + H+ [periplasm] → 3-Hydroxy Carbamazepine Glucuronide [cytosol] + H+ [cytosol]

54. beta-glucuronidase reaction product export 3-Hydroxycarbamazepine, periplasmatic
   3-Hydroxycarbamazepine [cytosol] → 3-Hydroxycarbamazepine [periplasm]

55. 3-Hydroxycarbamazepine diffusion extracellular to periplasm
   3-Hydroxycarbamazepine [extracellular space] ⇌ 3-Hydroxycarbamazepine [periplasm]

56. 3-Hydroxydesloratadine Glucuronide diffusion extracellular to periplasm
   3-Hydroxydesloratadine Glucuronide [extracellular space] ⇌ 3-Hydroxydesloratadine Glucuronide [periplasm]

57. Glucuronate transport in via proton symport 3-Hydroxydesloratadine Glucuronide, periplasmatic
   3-Hydroxydesloratadine Glucuronide [periplasm] + H+ [periplasm] → 3-Hydroxydesloratadine Glucuronide [cytosol] + H+ [cytosol]

58. beta-glucuronidase reaction product export 3-Hydroxydesloratadine, periplasmatic
   3-Hydroxydesloratadine [cytosol] → 3-Hydroxydesloratadine [periplasm]

59. 3-Hydroxydesloratadine diffusion extracellular to periplasm
   3-Hydroxydesloratadine [extracellular space] ⇌ 3-Hydroxydesloratadine [periplasm]

60. 3-Hydroxy N-Desethylamiodarone Glucuronide (3-Hydroxy_MDEA_Glc) (M15) diffusion extracellular to periplasm
   3-Hydroxy N-Desethylamiodarone Glucuronide (3-Hydroxy_MDEA_Glc) (M15) [extracellular space] ⇌ 3-Hydroxy N-Desethylamiodarone Glucuronide (3-Hydroxy_MDEA_Glc) (M15) [periplasm]

61. Glucuronate transport in via proton symport 3-Hydroxy N-Desethylamiodarone Glucuronide (3-Hydroxy_MDEA_Glc) (M15), periplasmatic
   3-Hydroxy N-Desethylamiodarone Glucuronide (3-Hydroxy_MDEA_Glc) (M15) [periplasm] + H+ [periplasm] → 3-Hydroxy N-Desethylamiodarone Glucuronide (3-Hydroxy_MDEA_Glc) (M15) [cytosol] + H+ [cytosol]

62. beta-glucuronidase reaction product export 3-Hydroxy N-Desethylamiodarone (3-Hydroxy_MDEA) (M8), periplasmatic
   3-Hydroxy N-Desethylamiodarone (3-Hydroxy_MDEA) (M8) [cytosol] → 3-Hydroxy N-Desethylamiodarone (3-Hydroxy_MDEA) (M8) [periplasm]

63. 3-Hydroxy N-Desethylamiodarone (3-Hydroxy_MDEA) (M8) diffusion extracellular to periplasm
   3-Hydroxy N-Desethylamiodarone (3-Hydroxy_MDEA) (M8) [extracellular space] ⇌ 3-Hydroxy N-Desethylamiodarone (3-Hydroxy_MDEA) (M8) [periplasm]

64. 3-Hydroxymorphinan O-Glucuronide diffusion extracellular to periplasm
   3-Hydroxymorphinan O-Glucuronide [extracellular space] ⇌ 3-Hydroxymorphinan O-Glucuronide [periplasm]

65. Glucuronate transport in via proton symport 3-Hydroxymorphinan O-Glucuronide, periplasmatic
   3-Hydroxymorphinan O-Glucuronide [periplasm] + H+ [periplasm] → 3-Hydroxymorphinan O-Glucuronide [cytosol] + H+ [cytosol]

66. beta-glucuronidase reaction product export 3-Hydroxymorphinan, periplasmatic
   3-Hydroxymorphinan [cytosol] → 3-Hydroxymorphinan [periplasm]

67. 3-Hydroxymorphinan diffusion extracellular to periplasm
   3-Hydroxymorphinan [extracellular space] ⇌ 3-Hydroxymorphinan [periplasm]

68. 4-Aminobutanoate diffusion extracellular to periplasm
   4-Aminobutanoate [extracellular space] ⇌ 4-Aminobutanoate [periplasm]

69. 4-aminobutyrate reversible transport in via proton symport, irreversible, periplasmatic
   4-Aminobutanoate [periplasm] + H+ [periplasm] → 4-Aminobutanoate [cytosol] + H+ [cytosol]

70. 4-aminobutyrate/glutamate antiport, periplasmatic
   4-Aminobutanoate [cytosol] + L-glutamate [periplasm] ⇌ 4-Aminobutanoate [periplasm] + L-glutamate [cytosol]

71. 4-Aminobenzoate diffusion extracellular to periplasm
   4-Aminobenzoate [extracellular space] ⇌ 4-Aminobenzoate [periplasm]

72. 4-aminobenzoic acid transport via proton symport, periplasmatic
   4-Aminobenzoate [periplasm] + H+ [periplasm] → 4-Aminobenzoate [cytosol] + H+ [cytosol]

73. 4-Dehydroxytempol 1-O-Glucuronide diffusion extracellular to periplasm
   4-Dehydroxytempol 1-O-Glucuronide [extracellular space] ⇌ 4-Dehydroxytempol 1-O-Glucuronide [periplasm]

74. Glucuronate transport in via proton symport 4-Dehydroxytempol 1-O-Glucuronide, periplasmatic
   4-Dehydroxytempol 1-O-Glucuronide [periplasm] + H+ [periplasm] → 4-Dehydroxytempol 1-O-Glucuronide [cytosol] + H+ [cytosol]

75. beta-glucuronidase reaction product export 4-Dehydroxytempol, periplasmatic
   4-Dehydroxytempol [cytosol] → 4-Dehydroxytempol [periplasm]

76. 4-Dehydroxytempol diffusion extracellular to periplasm
   4-Dehydroxytempol [extracellular space] ⇌ 4-Dehydroxytempol [periplasm]

77. 4-OH-midazolam-glucuronide diffusion extracellular to periplasm
   4-OH-midazolam-glucuronide [extracellular space] ⇌ 4-OH-midazolam-glucuronide [periplasm]

78. Glucuronate transport in via proton symport 4-OH-midazolam-glucuronide, periplasmatic
   4-OH-midazolam-glucuronide [periplasm] + H+ [periplasm] → 4-OH-midazolam-glucuronide [cytosol] + H+ [cytosol]

79. beta-glucuronidase reaction product export 4-OH-midazolam, periplasmatic
   4-OH-midazolam [cytosol] → 4-OH-midazolam [periplasm]

80. 4-OH-midazolam diffusion extracellular to periplasm
   4-OH-midazolam [extracellular space] ⇌ 4-OH-midazolam [periplasm]

81. 4-Hydroxydiclofenac Glucuronide diffusion extracellular to periplasm
   4-Hydroxydiclofenac Glucuronide [extracellular space] ⇌ 4-Hydroxydiclofenac Glucuronide [periplasm]

82. Glucuronate transport in via proton symport 4-Hydroxydiclofenac Glucuronide, periplasmatic
   4-Hydroxydiclofenac Glucuronide [periplasm] + H+ [periplasm] → 4-Hydroxydiclofenac Glucuronide [cytosol] + H+ [cytosol]

83. beta-glucuronidase reaction product export 4-Hydroxydiclofenac, periplasmatic
   4-Hydroxydiclofenac [cytosol] → 4-Hydroxydiclofenac [periplasm]

84. 4-Hydroxydiclofenac diffusion extracellular to periplasm
   4-Hydroxydiclofenac [extracellular space] ⇌ 4-Hydroxydiclofenac [periplasm]

85. 4-Hydroxybenzyl Ketoprofen Glucuronide diffusion extracellular to periplasm
   4-Hydroxybenzyl Ketoprofen Glucuronide [extracellular space] ⇌ 4-Hydroxybenzyl Ketoprofen Glucuronide [periplasm]

86. Glucuronate transport in via proton symport 4-Hydroxybenzyl Ketoprofen Glucuronide, periplasmatic
   4-Hydroxybenzyl Ketoprofen Glucuronide [periplasm] + H+ [periplasm] → 4-Hydroxybenzyl Ketoprofen Glucuronide [cytosol] + H+ [cytosol]

87. beta-glucuronidase reaction product export 4-Hydroxybenzyl Ketoprofen, periplasmatic
   4-Hydroxybenzyl Ketoprofen [cytosol] → 4-Hydroxybenzyl Ketoprofen [periplasm]

88. 4-Hydroxybenzyl Ketoprofen diffusion extracellular to periplasm
   4-Hydroxybenzyl Ketoprofen [extracellular space] ⇌ 4-Hydroxybenzyl Ketoprofen [periplasm]

89. 4-Hydroxy Levamisole Glucuronide diffusion extracellular to periplasm
   4-Hydroxy Levamisole Glucuronide [extracellular space] ⇌ 4-Hydroxy Levamisole Glucuronide [periplasm]

90. Glucuronate transport in via proton symport 4-Hydroxy Levamisole Glucuronide, periplasmatic
   4-Hydroxy Levamisole Glucuronide [periplasm] + H+ [periplasm] → 4-Hydroxy Levamisole Glucuronide [cytosol] + H+ [cytosol]

91. beta-glucuronidase reaction product export 4-Hydroxy Levamisole (M1), periplasmatic
   4-Hydroxy Levamisole (M1) [cytosol] → 4-Hydroxy Levamisole (M1) [periplasm]

92. 4-Hydroxy Levamisole (M1) diffusion extracellular to periplasm
   4-Hydroxy Levamisole (M1) [extracellular space] ⇌ 4-Hydroxy Levamisole (M1) [periplasm]

93. 4-Hydroxymethamphetamine Glucuronide diffusion extracellular to periplasm
   4-Hydroxymethamphetamine Glucuronide [extracellular space] ⇌ 4-Hydroxymethamphetamine Glucuronide [periplasm]

94. Glucuronate transport in via proton symport 4-Hydroxymethamphetamine Glucuronide, periplasmatic
   4-Hydroxymethamphetamine Glucuronide [periplasm] + H+ [periplasm] → 4-Hydroxymethamphetamine Glucuronide [cytosol] + H+ [cytosol]

95. beta-glucuronidase reaction product export 4-Hydroxymethamphetamine, periplasmatic
   4-Hydroxymethamphetamine [cytosol] → 4-Hydroxymethamphetamine [periplasm]

96. 4-Hydroxymethamphetamine diffusion extracellular to periplasm
   4-Hydroxymethamphetamine [extracellular space] ⇌ 4-Hydroxymethamphetamine [periplasm]

97. 4-Hydroxypropranolol Glucuronide diffusion extracellular to periplasm
   4-Hydroxypropranolol Glucuronide [extracellular space] ⇌ 4-Hydroxypropranolol Glucuronide [periplasm]

98. Glucuronate transport in via proton symport 4-Hydroxypropranolol Glucuronide, periplasmatic
   4-Hydroxypropranolol Glucuronide [periplasm] + H+ [periplasm] → 4-Hydroxypropranolol Glucuronide [cytosol] + H+ [cytosol]

99. beta-glucuronidase reaction product export 4-Hydroxypropanolol, periplasmatic
   4-Hydroxypropanolol [cytosol] → 4-Hydroxypropanolol [periplasm]

100. 4-Hydroxypropanolol diffusion extracellular to periplasm
   4-Hydroxypropanolol [extracellular space] ⇌ 4-Hydroxypropanolol [periplasm]

101. 4-Hydroxy Triazolam Glucuronide diffusion extracellular to periplasm
   4-Hydroxy Triazolam Glucuronide [extracellular space] ⇌ 4-Hydroxy Triazolam Glucuronide [periplasm]

102. Glucuronate transport in via proton symport 4-Hydroxy Triazolam Glucuronide, periplasmatic
   4-Hydroxy Triazolam Glucuronide [periplasm] + H+ [periplasm] → 4-Hydroxy Triazolam Glucuronide [cytosol] + H+ [cytosol]

103. beta-glucuronidase reaction product export 4-Hydroxytriazolam, periplasmatic
   4-Hydroxytriazolam [cytosol] → 4-Hydroxytriazolam [periplasm]

104. 4-Hydroxytriazolam diffusion extracellular to periplasm
   4-Hydroxytriazolam [extracellular space] ⇌ 4-Hydroxytriazolam [periplasm]

105. 4-Hydroxyvoriconazole Glucuronide diffusion extracellular to periplasm
   4-Hydroxyvoriconazole Glucuronide [extracellular space] ⇌ 4-Hydroxyvoriconazole Glucuronide [periplasm]

106. Glucuronate transport in via proton symport 4-Hydroxyvoriconazole Glucuronide, periplasmatic
   4-Hydroxyvoriconazole Glucuronide [periplasm] + H+ [periplasm] → 4-Hydroxyvoriconazole Glucuronide [cytosol] + H+ [cytosol]

107. beta-glucuronidase reaction product export 4-Hydroxyvoriconazole, periplasmatic
   4-Hydroxyvoriconazole [cytosol] → 4-Hydroxyvoriconazole [periplasm]

108. 4-Hydroxyvoriconazole diffusion extracellular to periplasm
   4-Hydroxyvoriconazole [extracellular space] ⇌ 4-Hydroxyvoriconazole [periplasm]

109. 5-aminosalicylic acid (Mesalamine) diffusion extracellular to periplasm
   5-Aminosalicylic Acid (Mesalamine) [extracellular space] ⇌ 5-Aminosalicylic Acid (Mesalamine) [periplasm]

110. 5-aminosalicylic acid permease, periplasmatic
   5-Aminosalicylic Acid (Mesalamine) [periplasm] ⇌ 5-Aminosalicylic Acid (Mesalamine) [cytosol]

111. 5-Fluorouracil diffusion extracellular to periplasm
   5-Fluorouracil [extracellular space] ⇌ 5-Fluorouracil [periplasm]

112. 5-Fluorouracil transport via Faciliated Diffusion, periplasmatic
   5-Fluorouracil [periplasm] ⇌ 5-Fluorouracil [cytosol]

113. 5-Methyltetrahydrofolate diffusion extracellular to periplasm
   5-Methyltetrahydrofolate [extracellular space] ⇌ 5-Methyltetrahydrofolate [periplasm]

114. 5-hydroxy-fluvastatin-glucuronide diffusion extracellular to periplasm
   5-hydroxy-fluvastatin-glucuronide [extracellular space] ⇌ 5-hydroxy-fluvastatin-glucuronide [periplasm]

115. Glucuronate transport in via proton symport 5-hydroxy-fluvastatin-glucuronide, periplasmatic
   5-hydroxy-fluvastatin-glucuronide [periplasm] + H+ [periplasm] → 5-hydroxy-fluvastatin-glucuronide [cytosol] + H+ [cytosol]

116. beta-glucuronidase reaction product export 5-hydroxy-fluvastatin, periplasmatic
   5-hydroxy-fluvastatin [cytosol] → 5-hydroxy-fluvastatin [periplasm]

117. 5-hydroxy-fluvastatin diffusion extracellular to periplasm
   5-hydroxy-fluvastatin [extracellular space] ⇌ 5-hydroxy-fluvastatin [periplasm]

118. 5-Hydroxy-Sulfapyridine-O-Glucuronide diffusion extracellular to periplasm
   5-Hydroxy-Sulfapyridine-O-Glucuronide [extracellular space] ⇌ 5-Hydroxy-Sulfapyridine-O-Glucuronide [periplasm]

119. Glucuronate transport in via proton symport 5-Hydroxy-Sulfapyridine-O-Glucuronide, periplasmatic
   5-Hydroxy-Sulfapyridine-O-Glucuronide [periplasm] + H+ [periplasm] → 5-Hydroxy-Sulfapyridine-O-Glucuronide [cytosol] + H+ [cytosol]

120. beta-glucuronidase reaction product export 5-Hydroxy-Sulfapyridine, periplasmatic
   5-Hydroxy-Sulfapyridine [cytosol] → 5-Hydroxy-Sulfapyridine [periplasm]

121. 5-Hydroxy-Sulfapyridine diffusion extracellular to periplasm
   5-Hydroxy-Sulfapyridine [extracellular space] ⇌ 5-Hydroxy-Sulfapyridine [periplasm]

122. 6-beta-OH-gliclazide-glucuronide diffusion extracellular to periplasm
   6-beta-OH-gliclazide-glucuronide [extracellular space] ⇌ 6-beta-OH-gliclazide-glucuronide [periplasm]

123. Glucuronate transport in via proton symport 6-beta-OH-gliclazide-glucuronide, periplasmatic
   6-beta-OH-gliclazide-glucuronide [periplasm] + H+ [periplasm] → 6-beta-OH-gliclazide-glucuronide [cytosol] + H+ [cytosol]

124. beta-glucuronidase reaction product export 6-beta-OH-gliclazide, periplasmatic
   6-beta-OH-gliclazide [cytosol] → 6-beta-OH-gliclazide [periplasm]

125. 6-beta-OH-gliclazide diffusion extracellular to periplasm
   6-beta-OH-gliclazide [extracellular space] ⇌ 6-beta-OH-gliclazide [periplasm]

126. 6-hydroxy-fluvastatin-glucuronide diffusion extracellular to periplasm
   6-hydroxy-fluvastatin-glucuronide [extracellular space] ⇌ 6-hydroxy-fluvastatin-glucuronide [periplasm]

127. Glucuronate transport in via proton symport 6-hydroxy-fluvastatin-glucuronide, periplasmatic
   6-hydroxy-fluvastatin-glucuronide [periplasm] + H+ [periplasm] → 6-hydroxy-fluvastatin-glucuronide [cytosol] + H+ [cytosol]

128. beta-glucuronidase reaction product export 6-hydroxy-fluvastatin, periplasmatic
   6-hydroxy-fluvastatin [cytosol] → 6-hydroxy-fluvastatin [periplasm]

129. 6-hydroxy-fluvastatin diffusion extracellular to periplasm
   6-hydroxy-fluvastatin [extracellular space] ⇌ 6-hydroxy-fluvastatin [periplasm]

130. 7-Aminoclonazepam diffusion extracellular to periplasm
   7-Aminoclonazepam [extracellular space] ⇌ 7-Aminoclonazepam [periplasm]

131. 7-beta-OH-gliclazide-glucuronide diffusion extracellular to periplasm
   7-beta-OH-gliclazide-glucuronide [extracellular space] ⇌ 7-beta-OH-gliclazide-glucuronide [periplasm]

132. Glucuronate transport in via proton symport (in),7-beta-OH-gliclazide-glucuronide, periplasmatic
   7-beta-OH-gliclazide-glucuronide [periplasm] + H+ [periplasm] → 7-beta-OH-gliclazide-glucuronide [cytosol] + H+ [cytosol]

133. beta-glucuronidase reaction product export,7-beta-OH-gliclazide, periplasmatic
   7-beta-OH-gliclazide [cytosol] → 7-beta-OH-gliclazide [periplasm]

134. 7-beta-OH-gliclazide diffusion extracellular to periplasm
   7-beta-OH-gliclazide [extracellular space] ⇌ 7-beta-OH-gliclazide [periplasm]

135. 7-Dehydrochenodeoxycholate diffusion extracellular to periplasm
   7-Dehydrochenodeoxycholate [extracellular space] ⇌ 7-Dehydrochenodeoxycholate [periplasm]

136. 3alpha,12alpha-Dihydroxy-7-oxo-5beta-cholanate diffusion extracellular to periplasm
   3alpha,12alpha-Dihydroxy-7-oxo-5beta-cholanate [extracellular space] ⇌ 3alpha,12alpha-Dihydroxy-7-oxo-5beta-cholanate [periplasm]

137. Bile acid transport, 7-Dehydrocholate, periplasmatic
   3alpha,12alpha-Dihydroxy-7-oxo-5beta-cholanate [periplasm] + H+ [periplasm] ⇌ 3alpha,12alpha-Dihydroxy-7-oxo-5beta-cholanate [cytosol] + H+ [cytosol]

138. 7-hydroxy-Efavirenz Glucuronide diffusion extracellular to periplasm
   7-hydroxy-Efavirenz Glucuronide [extracellular space] ⇌ 7-hydroxy-Efavirenz Glucuronide [periplasm]

139. Glucuronate transport in via proton symport 7-hydroxy-Efavirenz Glucuronide, periplasmatic
   7-hydroxy-Efavirenz Glucuronide [periplasm] + H+ [periplasm] → 7-hydroxy-Efavirenz Glucuronide [cytosol] + H+ [cytosol]

140. beta-glucuronidase reaction product export 7-hydroxy-Efavirenz, periplasmatic
   7-hydroxy-Efavirenz [cytosol] → 7-hydroxy-Efavirenz [periplasm]

141. 7-hydroxy-Efavirenz diffusion extracellular to periplasm
   7-hydroxy-Efavirenz [extracellular space] ⇌ 7-hydroxy-Efavirenz [periplasm]

142. 8,14-Dihydroxyefavirenz Glucuronide diffusion extracellular to periplasm
   8,14-Dihydroxyefavirenz Glucuronide [extracellular space] ⇌ 8,14-Dihydroxyefavirenz Glucuronide [periplasm]

143. Glucuronate transport in via proton symport 8 14-Dihydroxyefavirenz Glucuronide, periplasmatic
   8,14-Dihydroxyefavirenz Glucuronide [periplasm] + H+ [periplasm] → 8,14-Dihydroxyefavirenz Glucuronide [cytosol] + H+ [cytosol]

144. beta-glucuronidase reaction product export 8 14-Dihydroxyefavirenz, periplasmatic
   8,14-Dihydroxyefavirenz [cytosol] → 8,14-Dihydroxyefavirenz [periplasm]

145. 8,14-Dihydroxyefavirenz diffusion extracellular to periplasm
   8,14-Dihydroxyefavirenz [extracellular space] ⇌ 8,14-Dihydroxyefavirenz [periplasm]

146. 8-hydroxy-Efavirenz Glucuronide diffusion extracellular to periplasm
   8-hydroxy-Efavirenz Glucuronide [extracellular space] ⇌ 8-hydroxy-Efavirenz Glucuronide [periplasm]

147. Glucuronate transport in via proton symport 8-hydroxy-Efavirenz Glucuronide, periplasmatic
   8-hydroxy-Efavirenz Glucuronide [periplasm] + H+ [periplasm] → 8-hydroxy-Efavirenz Glucuronide [cytosol] + H+ [cytosol]

148. beta-glucuronidase reaction product export 8-hydroxy-Efavirenz, periplasmatic
   8-hydroxy-Efavirenz [cytosol] → 8-hydroxy-Efavirenz [periplasm]

149. 8-hydroxy-Efavirenz diffusion extracellular to periplasm
   8-hydroxy-Efavirenz [extracellular space] ⇌ 8-hydroxy-Efavirenz [periplasm]

150. N-Acetyl-5-Aminosalicylic Acid permease, periplasmatic
   N-Acetyl-5-Aminosalicylic Acid [cytosol] ⇌ N-Acetyl-5-Aminosalicylic Acid [periplasm]

151. N-Acetyl-5-Aminosalicylic Acid diffusion extracellular to periplasm
   N-Acetyl-5-Aminosalicylic Acid [extracellular space] ⇌ N-Acetyl-5-Aminosalicylic Acid [periplasm]

152. acetoacetate diffusion extracellular to periplasm
   Acetoacetate [extracellular space] ⇌ Acetoacetate [periplasm]

153. Acetoacetate Transport via Proton Symport, periplasmatic
   Acetoacetate [periplasm] + H+ [periplasm] ⇌ Acetoacetate [cytosol] + H+ [cytosol]

154. acetaldehyde diffusion extracellular to periplasm
   Acetaldehyde [extracellular space] ⇌ Acetaldehyde [periplasm]

155. Acetaldehyde Reversible Transport, periplasmatic
   Acetaldehyde [periplasm] ⇌ Acetaldehyde [cytosol]

156. N-acetyl-D-glucosamine diffusion extracellular to periplasm
   N-acetyl-D-glucosamine [extracellular space] ⇌ N-acetyl-D-glucosamine [periplasm]

157. N-Acetyl-D-glucosamine transport via PEP:Pyr PTS, periplasmatic
   N-acetyl-D-glucosamine [periplasm] + Phosphoenolpyruvate [cytosol] → N-acetyl-D-glucosamine 6-phosphate(2-) [cytosol] + Pyruvate [cytosol]

158. N-Acetylisoniazid permease, periplasmatic
   N-Acetylisoniazid [cytosol] ⇌ N-Acetylisoniazid [periplasm]

159. N-Acetylisoniazid diffusion extracellular to periplasm
   N-Acetylisoniazid [extracellular space] ⇌ N-Acetylisoniazid [periplasm]

160. Acetaminophen glucuronide diffusion extracellular to periplasm
   Acetaminophen glucuronide [extracellular space] ⇌ Acetaminophen glucuronide [periplasm]

161. Glucuronate transport in via proton symport Acetaminophen glucuronide, periplasmatic
   Acetaminophen glucuronide [periplasm] + H+ [periplasm] → Acetaminophen glucuronide [cytosol] + H+ [cytosol]

162. Acetaminophen Glucuronide diffusion extracellular to periplasm
   Acetaminophen Glucuronide [extracellular space] ⇌ Acetaminophen Glucuronide [periplasm]

163. Glucuronate transport in via proton symport Acetaminophen Glucuronide, periplasmatic
   Acetaminophen Glucuronide [periplasm] + H+ [periplasm] → Acetaminophen Glucuronide [cytosol] + H+ [cytosol]

164. beta-glucuronidase reaction product export Acetaminophen, periplasmatic
   acetaminophen/ paracetamol [cytosol] → acetaminophen/ paracetamol [periplasm]

165. acetaminophen/ paracetamol diffusion extracellular to periplasm
   acetaminophen/ paracetamol [extracellular space] ⇌ acetaminophen/ paracetamol [periplasm]

166. Acetyl 4-Aminobenzoylglycine Glucuronide diffusion extracellular to periplasm
   Acetyl 4-Aminobenzoylglycine Glucuronide [extracellular space] ⇌ Acetyl 4-Aminobenzoylglycine Glucuronide [periplasm]

167. Glucuronate transport in via proton symport Acetyl 4-Aminobenzoylglycine Glucuronide, periplasmatic
   Acetyl 4-Aminobenzoylglycine Glucuronide [periplasm] + H+ [periplasm] → Acetyl 4-Aminobenzoylglycine Glucuronide [cytosol] + H+ [cytosol]

168. beta-glucuronidase reaction product export Acetyl 4-Aminobenzoylglycine, periplasmatic
   Acetyl 4-Aminobenzoylglycine [cytosol] → Acetyl 4-Aminobenzoylglycine [periplasm]

169. Acetyl 4-Aminobenzoylglycine diffusion extracellular to periplasm
   Acetyl 4-Aminobenzoylglycine [extracellular space] ⇌ Acetyl 4-Aminobenzoylglycine [periplasm]

170. acetate diffusion extracellular to periplasm
   Acetate [extracellular space] ⇌ Acetate [periplasm]

171. acetate transporter, periplasmatic
   Acetate [periplasm] ⇌ Acetate [cytosol]

172. Adenosine diffusion extracellular to periplasm
   Adenosine [extracellular space] ⇌ Adenosine [periplasm]

173. Adenosine Transport Cnt3, periplasmatic
   Adenosine [periplasm] + H+ [periplasm] ⇌ Adenosine [cytosol] + H+ [cytosol]

174. Adenosylcobalamin diffusion extracellular to periplasm
   Adenosylcobalamin [extracellular space] ⇌ Adenosylcobalamin [periplasm]

175. Adenosylcobalamin transport via ABC system, periplasmatic
   Adenosylcobalamin [periplasm] + ATP [cytosol] + H2O [cytosol] → Adenosylcobalamin [cytosol] + ADP [cytosol] + H+ [cytosol] + phosphate [cytosol]

176. Release of B12 by SIMPle Diffusion, periplasmatic
   Adenosylcobalamin [cytosol] → Adenosylcobalamin [periplasm]

177. 2-Oxoglutarate diffusion extracellular to periplasm
   2-Oxoglutarate [extracellular space] ⇌ 2-Oxoglutarate [periplasm]

178. 2-oxoglutarate reversible transport via symport, periplasmatic
   2-Oxoglutarate [periplasm] + H+ [periplasm] ⇌ 2-Oxoglutarate [cytosol] + H+ [cytosol]

179. L-alanyl-L-aspartate diffusion extracellular to periplasm
   L-alanyl-L-aspartate [extracellular space] ⇌ L-alanyl-L-aspartate [periplasm]

180. L-alanyl-L-aspartate transport via ABC system, periplasmatic
   L-alanyl-L-aspartate [periplasm] + ATP [cytosol] + H2O [cytosol] → ADP [cytosol] + L-alanyl-L-aspartate [cytosol] + H+ [cytosol] + phosphate [cytosol]

181. L-alanyl-L-glutamine diffusion extracellular to periplasm
   L-alanyl-L-glutamine [extracellular space] ⇌ L-alanyl-L-glutamine [periplasm]

182. L-alanyl-L-glutamine transport via ABC system, periplasmatic
   L-alanyl-L-glutamine [periplasm] + ATP [cytosol] + H2O [cytosol] → ADP [cytosol] + L-alanyl-L-glutamine [cytosol] + H+ [cytosol] + phosphate [cytosol]

183. L-alanyl-L-glutamate diffusion extracellular to periplasm
   L-alanyl-L-glutamate [extracellular space] ⇌ L-alanyl-L-glutamate [periplasm]

184. L-alanyl-L-glutamate transport via ABC system, periplasmatic
   L-alanyl-L-glutamate [periplasm] + ATP [cytosol] + H2O [cytosol] → ADP [cytosol] + L-alanyl-L-glutamate [cytosol] + H+ [cytosol] + phosphate [cytosol]

185. L-alanylglycine diffusion extracellular to periplasm
   L-alanylglycine [extracellular space] ⇌ L-alanylglycine [periplasm]

186. L-alanylglycine transport via ABC system, periplasmatic
   L-alanylglycine [periplasm] + ATP [cytosol] + H2O [cytosol] → ADP [cytosol] + L-alanylglycine [cytosol] + H+ [cytosol] + phosphate [cytosol]

187. L-alanyl-L-histidine diffusion extracellular to periplasm
   L-alanyl-L-histidine [extracellular space] ⇌ L-alanyl-L-histidine [periplasm]

188. L-alanyl-L-histidine transport via ABC system, periplasmatic
   L-alanyl-L-histidine [periplasm] + ATP [cytosol] + H2O [cytosol] → ADP [cytosol] + L-alanyl-L-histidine [cytosol] + H+ [cytosol] + phosphate [cytosol]

189. L-alanyl-L-leucine diffusion extracellular to periplasm
   L-alanyl-L-leucine [extracellular space] ⇌ L-alanyl-L-leucine [periplasm]

190. L-alanyl-L-leucine transport via ABC system, periplasmatic
   L-alanyl-L-leucine [periplasm] + ATP [cytosol] + H2O [cytosol] → ADP [cytosol] + L-alanyl-L-leucine [cytosol] + H+ [cytosol] + phosphate [cytosol]

191. L-alanyl-L-threonine diffusion extracellular to periplasm
   L-alanyl-L-threonine [extracellular space] ⇌ L-alanyl-L-threonine [periplasm]

192. L-alanyl-L-threonine transport via ABC system, periplasmatic
   L-alanyl-L-threonine [periplasm] + ATP [cytosol] + H2O [cytosol] → ADP [cytosol] + L-alanyl-L-threonine [cytosol] + H+ [cytosol] + phosphate [cytosol]

193. D-alanine diffusion extracellular to periplasm
   D-alanine [extracellular space] ⇌ D-alanine [periplasm]

194. D-Alanine Transport via Proton Symport, periplasmatic
   D-alanine [periplasm] + H+ [periplasm] ⇌ D-alanine [cytosol] + H+ [cytosol]

195. L-alanine diffusion extracellular to periplasm
   L-alanine [extracellular space] ⇌ L-alanine [periplasm]

196. Transport of Alanine via Pat4, periplasmatic
   L-alanine [periplasm] ⇌ L-alanine [cytosol]

197. L-alanine transport in via proton symport, periplasmatic
   L-alanine [periplasm] + H+ [periplasm] → L-alanine [cytosol] + H+ [cytosol]

198. Allantoin diffusion extracellular to periplasm
   Allantoin [extracellular space] ⇌ Allantoin [periplasm]

199. Allatoin transport in via proton symport, periplasmatic
   Allantoin [periplasm] + H+ [periplasm] ⇌ Allantoin [cytosol] + H+ [cytosol]

200. 4-Hydroxyalprazolam Glucuronide diffusion extracellular to periplasm
   4-Hydroxyalprazolam Glucuronide [extracellular space] ⇌ 4-Hydroxyalprazolam Glucuronide [periplasm]

201. Glucuronate transport in via proton symport 4-Hydroxyalprazolam Glucuronide, periplasmatic
   4-Hydroxyalprazolam Glucuronide [periplasm] + H+ [periplasm] → 4-Hydroxyalprazolam Glucuronide [cytosol] + H+ [cytosol]

202. beta-glucuronidase reaction product export 4-Hydroxyalprazolam, periplasmatic
   4-Hydroxyalprazolam [cytosol] → 4-Hydroxyalprazolam [periplasm]

203. 4-Hydroxyalprazolam diffusion extracellular to periplasm
   4-Hydroxyalprazolam [extracellular space] ⇌ 4-Hydroxyalprazolam [periplasm]

204. Alpha-Hydroxyalprazolam Glucuronide diffusion extracellular to periplasm
   Alpha-Hydroxyalprazolam Glucuronide [extracellular space] ⇌ Alpha-Hydroxyalprazolam Glucuronide [periplasm]

205. Glucuronate transport in via proton symport Alpha-Hydroxyalprazolam Glucuronide, periplasmatic
   Alpha-Hydroxyalprazolam Glucuronide [periplasm] + H+ [periplasm] → Alpha-Hydroxyalprazolam Glucuronide [cytosol] + H+ [cytosol]

206. beta-glucuronidase reaction product export Alpha-Hydroxyalprazolam, periplasmatic
   Alpha-Hydroxyalprazolam [cytosol] → Alpha-Hydroxyalprazolam [periplasm]

207. Alpha-Hydroxyalprazolam diffusion extracellular to periplasm
   Alpha-Hydroxyalprazolam [extracellular space] ⇌ Alpha-Hydroxyalprazolam [periplasm]

208. Desmethylalfentanil Glucuronide (AM14 Glucuronide) diffusion extracellular to periplasm
   Desmethylalfentanil Glucuronide (AM14 Glucuronide) [extracellular space] ⇌ Desmethylalfentanil Glucuronide (AM14 Glucuronide) [periplasm]

209. Glucuronate transport in via proton symport Desmethylalfentanil Glucuronide (AM14 Glucuronide), periplasmatic
   Desmethylalfentanil Glucuronide (AM14 Glucuronide) [periplasm] + H+ [periplasm] → Desmethylalfentanil Glucuronide (AM14 Glucuronide) [cytosol] + H+ [cytosol]

210. beta-glucuronidase reaction product export Desmethylalfentanil (AM14), periplasmatic
   Desmethylalfentanil (AM14) [cytosol] → Desmethylalfentanil (AM14) [periplasm]

211. Desmethylalfentanil (AM14) diffusion extracellular to periplasm
   Desmethylalfentanil (AM14) [extracellular space] ⇌ Desmethylalfentanil (AM14) [periplasm]

212. beta-glucuronidase reaction product export AM1c (cyclosporine), periplasmatic
   AM1c (cyclosporine) [cytosol] → AM1c (cyclosporine) [periplasm]

213. AM1c (cyclosporine) diffusion extracellular to periplasm
   AM1c (cyclosporine) [extracellular space] ⇌ AM1c (cyclosporine) [periplasm]

Subsystem: Transport, periplasmatic